One subsystem of Path2Models BMID000000142505, a genome-scale metabolic model of Brachyspira pilosicoli WesB: 38 reactions and 38 genes.
The model assigns no subsystems; reactions are grouped by the KEGG pathway of their KEGG reaction, so a group may be only a fragment of its pathway. Arrows are two-way because the pipeline did not curate directions.

1. GDP-L-fucose:NADP+ 4-oxidoreductase (3,5-epimerizing), EC 1.1.1.271
   H(+) + GDP-4-dehydro-6-deoxy-alpha-D-mannose(2-) + NADPH ⇌ GDP-beta-L-fucose(2-) + NADP(+)  (intracellular)
   Genes: WESB_0368

2. UDP-N-acetylmuramate:NADP+ oxidoreductase, EC 1.1.1.158
   H(+) + UDP-N-acetyl-3-O-(1-carboxylatovinyl)-alpha-D-glucosamine + NADPH ⇌ NADP(+) + UDP-N-acetyl-alpha-D-muramate  (intracellular)
   Genes: WESB_1644 or WESB_2069

3. CDP-4-dehydro-3,6-dideoxy-D-glucose:NADP+ 3-oxydoreductase, EC 1.17.1.1
   H(+) + CDP-4-dehydro-6-deoxy-D-glucose(2-) + NADPH ⇌ CDP-4-dehydro-3,6-dideoxy-D-glucose(2-) + H2O + NADP(+)  (intracellular)
   Genes: WESB_0129

4. CDP-4-dehydro-3,6-dideoxy-D-glucose:NAD+ 3-oxydoreductase, EC 1.17.1.1
   H(+) + NADH(2-) + CDP-4-dehydro-6-deoxy-D-glucose(2-) ⇌ CDP-4-dehydro-3,6-dideoxy-D-glucose(2-) + H2O + NAD(+)  (intracellular)
   Genes: WESB_0129

5. UDP-glucose:NAD+ 6-oxidoreductase, EC 1.1.1.22
   H2O + UDP-D-glucose(2-) + 2 NAD(+) ⇌ 3 H(+) + 2 NADH(2-) + UDP-alpha-D-glucuronate(3-)  (intracellular)
   Genes: WESB_1551

6. UDP-N-acetylmuramate:NADP+ oxidoreductase, EC 1.1.1.158
   H(+) + NADH(2-) + UDP-N-acetyl-3-O-(1-carboxylatovinyl)-alpha-D-glucosamine ⇌ UDP-N-acetyl-alpha-D-muramate + NAD(+)  (intracellular)
   Genes: WESB_1644 or WESB_2069

7. GDP-mannose 4,6-hydro-lyase (GDP-4-dehydro-6-deoxy-D-mannose-forming), EC 4.2.1.47
   H2O + GDP-4-dehydro-6-deoxy-alpha-D-mannose(2-) ⇌ GDP-alpha-D-mannose  (intracellular)
   Genes: WESB_0369

8. UDP-glucose 4-epimerase, EC 5.1.3.2
   UDP-D-glucose(2-) ⇌ UDP-alpha-D-galactose  (intracellular)
   Genes: WESB_0606 or WESB_1724

9. UDP-glucose:alpha-D-galactose-1-phosphate uridylyltransferase, EC 2.7.7.12
   alpha-D-galactose 1-phosphate(2-) + UDP-D-glucose(2-) ⇌ alpha-D-glucose 1-phosphate(2-) + UDP-alpha-D-galactose  (intracellular)
   Genes: WESB_1525 or WESB_2058

10. alpha-D-Glucose 1-phosphate 1,6-phosphomutase, EC 5.4.2.10, 5.4.2.2, 5.4.2.5, 5.4.2.6, 5.4.2.8
   alpha-D-glucose 6-phosphate(2-) ⇌ alpha-D-glucose 1-phosphate(2-)  (intracellular)
   Genes: WESB_2585

11. CTP:alpha-D-glucose-1-phosphate cytidylyltransferase, EC 2.7.7.33
   H(+) + diphosphate(3-) + CDP-D-glucose(2-) ⇌ H(+) + CTP(3-) + alpha-D-glucose 1-phosphate(2-)  (intracellular)
   Genes: WESB_0127

12. ATP:alpha-D-glucose-1-phosphate adenylyltransferase, EC 2.7.7.27
   H(+) + ATP + alpha-D-glucose 1-phosphate(2-) ⇌ diphosphate(3-) + ADP-D-glucose  (intracellular)
   Genes: WESB_1382

13. UTP:N-acetyl-alpha-D-glucosamine-1-phosphate uridylyltransferase, EC 2.7.7.23
   H(+) + diphosphate(3-) + UDP-N-acetyl-alpha-D-glucosamine(2-) ⇌ H(+) + UTP (3-) + N-acetyl-alpha-D-glucosamine 1-phosphate(2-)  (intracellular)
   Genes: WESB_1677

14. Acetyl-CoA:D-glucosamine-1-phosphate N-acetyltransferase, EC 2.3.1.157
   H(+) + CoA + N-acetyl-alpha-D-glucosamine 1-phosphate(2-) ⇌ acetyl-CoA(4-) + alpha-D-glucosamine 1-phosphate(1-)  (intracellular)
   Genes: WESB_1677

15. acetyl-CoA:D-glucosamine-6-phosphate N-acetyltransferase, EC 2.3.1.4
   H(+) + CoA + N-acetyl-D-glucosamine 6-phosphate ⇌ acetyl-CoA(4-) + 2-ammonio-2-deoxy-D-glucopyranose 6-phosphate(1-)  (intracellular)
   Genes: WESB_1529

16. L-glutamine:D-fructose-6-phosphate isomerase (deaminating), EC 2.6.1.16
   L-glutamine zwitterion + beta-D-fructofuranose 6-phosphate(2-) ⇌ 2-ammonio-2-deoxy-D-glucopyranose 6-phosphate(1-) + L-glutamate  (intracellular)
   Genes: WESB_1105 or WESB_0363 or WESB_1530 or WESB_2610

17. D-glucosamine-6-phosphate aminohydrolase (ketol isomerizing), EC 3.5.99.6
   H2O + 2-ammonio-2-deoxy-D-glucopyranose 6-phosphate(1-) ⇌ NH4(+) + beta-D-fructofuranose 6-phosphate(2-)  (intracellular)
   Genes: WESB_0363 or WESB_1530 or WESB_2610 or WESB_1105

18. alpha-D-Glucose 6-phosphate ketol-isomerase, EC 5.3.1.9
   beta-D-fructofuranose 6-phosphate(2-) ⇌ alpha-D-glucose 6-phosphate(2-)  (intracellular)
   Genes: WESB_0889

19. Protein-N(pai)-phosphohistidine:sugar N(pai)-phosphotransferase, EC 2.7.1.69
   2 H(+) + alpha-D-glucose 6-phosphate(2-) + Protein histidine ⇌ D-glucopyranose + Protein N(pi)-phospho-L-histidine  (intracellular)
   Genes: WESB_1816

20. Protein-N(pai)-phosphohistidine:sugar N(pai)-phosphotransferase, EC 2.7.1.69
   2 H(+) + D-mannopyranose 6-phosphate(2-) + Protein histidine ⇌ D-mannopyranose + Protein N(pi)-phospho-L-histidine  (intracellular)
   Genes: WESB_1269 or WESB_1272

21. Protein-N(pai)-phosphohistidine:sugar N(pai)-phosphotransferase, EC 2.7.1.69
   2 H(+) + 2-ammonio-2-deoxy-D-glucopyranose 6-phosphate(1-) + Protein histidine ⇌ 2-ammonio-2-deoxy-D-glucopyranose + Protein N(pi)-phospho-L-histidine  (intracellular)
   Genes: WESB_1603 or WESB_1889

22. Protein-N(pai)-phosphohistidine:sugar N(pai)-phosphotransferase, EC 2.7.1.69
   2 H(+) + N-acetyl-D-glucosamine 6-phosphate + Protein histidine ⇌ N-acetyl-D-glucosamine + Protein N(pi)-phospho-L-histidine  (intracellular)
   Genes: WESB_1702

23. D-Mannitol:NAD+ 2-oxidoreductase, EC 5.-.-.-, 5.1.3.8
   N-acetyl-alpha-D-mannosamine ⇌ N-acetyl-D-glucosamine  (intracellular)
   Genes: WESB_2242

24. chitobiose N-acetylglucosaminohydrolase, EC 3.2.1.52
   N,N'-diacetylchitobiose + H2O ⇌ 2 N-acetyl-D-glucosamine  (intracellular)
   Genes: WESB_1933

25. ATP:D-mannose 6-phosphotransferase, EC 2.7.1.1, 2.7.1.7
   H(+) + D-mannopyranose 6-phosphate(2-) + ADP ⇌ D-mannopyranose + ATP  (intracellular)
   Genes: WESB_1269 or WESB_1272

26. ATP:alpha-D-glucose 6-phosphotransferase, EC 2.7.1.1, 2.7.1.2
   H(+) + alpha-D-glucose 6-phosphate(2-) + ADP ⇌ ATP + alpha-D-glucose  (intracellular)
   Genes: WESB_0579

27. Polyphosphate:D-glucose 6-phosphotransferase, EC 2.7.1.63
   an oligophosphate + alpha-D-glucose ⇌ an oligophosphate + alpha-D-glucose 6-phosphate(2-)  (intracellular)
   Genes: WESB_0579

28. ATP:D-fructose 6-phosphotransferase, EC 2.7.1.1, 2.7.1.4
   H(+) + ADP + beta-D-fructofuranose 6-phosphate(2-) ⇌ beta-D-fructofuranose + ATP  (intracellular)
   Genes: WESB_1031

29. D-mannose-6-phosphate aldose-ketose-isomerase, EC 5.3.1.8
   beta-D-fructofuranose 6-phosphate(2-) ⇌ D-mannopyranose 6-phosphate(2-)  (intracellular)
   Genes: WESB_1794

30. N-Acetyl-D-glucosamine-6-phosphate amidohydrolase, EC 3.5.1.25
   H2O + N-acetyl-D-glucosamine 6-phosphate ⇌ acetate + 2-ammonio-2-deoxy-D-glucopyranose 6-phosphate(1-)  (intracellular)
   Genes: WESB_1529

31. UDP-2-acetamido-3-amino-2,3-dideoxy-alpha-D-glucuronate:2-oxoglutarate aminotransferase, EC 2.6.1.-, 2.6.1.98
   2-oxoglutarate + UDP-2-acetamido-3-amino-2,3-dideoxy-alpha-D-glucuronate ⇌ UDP-2-acetamido-2-deoxy-alpha-D-ribo-hex-3-uluronate + L-glutamate  (intracellular)
   Genes: WESB_0221

32. UTP:alpha-D-galactose-1-phosphate uridylyltransferase, EC 2.7.7.10
   H(+) + diphosphate(3-) + UDP-alpha-D-galactose ⇌ H(+) + UTP (3-) + alpha-D-galactose 1-phosphate(2-)  (intracellular)
   Genes: WESB_1525 or WESB_2058

33. ATP:D-galactose 1-phosphotransferase, EC 2.7.1.6
   H(+) + alpha-D-galactose 1-phosphate(2-) + ADP ⇌ ATP + D-galactopyranose  (intracellular)
   Genes: WESB_0135 or WESB_1310

34. Phosphoenolpyruvate:UDP-N-acetyl-D-glucosamine 1-carboxyvinyl-transferase, EC 2.5.1.7
   UDP-N-acetyl-alpha-D-glucosamine(2-) + phosphoenolpyruvate ⇌ UDP-N-acetyl-3-O-(1-carboxylatovinyl)-alpha-D-glucosamine + phosphate  (intracellular)
   Genes: WESB_0065

35. phosphoenolpyruvate:N-acetyl-D-mannosamine C-(1-carboxyvinyl)transferase (phosphate-hydrolysing, 2-carboxy-2-oxoethyl-forming), EC 2.5.1.56, 4.1.3.19
   H2O + N-acetyl-alpha-D-mannosamine + phosphoenolpyruvate ⇌ N-acetylneuraminate + phosphate  (intracellular)
   Genes: WESB_2577

36. D-Mannitol:NAD+ 2-oxidoreductase, EC 4.1.3.3
   pyruvate + N-acetyl-alpha-D-mannosamine ⇌ N-acetylneuraminate  (intracellular)
   Genes: WESB_2246

37. CDPglucose 4,6-hydro-lyase, EC 4.2.1.45
   CDP-4-dehydro-6-deoxy-D-glucose(2-) + H2O ⇌ CDP-D-glucose(2-)  (intracellular)
   Genes: WESB_0128

38. phosphoenolpyruvate:N-acetyl-D-mannosamine-6-phosphate C-(1-carboxyvinyl)transferase (phosphate-hydrolysing, 2-carboxy-2-oxoethyl-forming), EC 2.5.1.56, 2.5.1.57
   N-acetyl-D-mannosamine-6-phosphate + H2O + phosphoenolpyruvate ⇌ N-acetylneuraminate-9-phosphate + phosphate  (intracellular)
   Genes: WESB_2577

Genes: WESB_1816, WESB_0889, WESB_2585, WESB_0579, WESB_1551, WESB_1269, WESB_1272, WESB_1031, WESB_1794, WESB_0368, WESB_0369, WESB_0606, WESB_1724, WESB_1525, WESB_2058, WESB_0135, WESB_1310, WESB_1105, WESB_0363, WESB_1530, WESB_2610, WESB_0127, WESB_1382, WESB_1677, WESB_1529, WESB_0065, WESB_1644, WESB_2069, WESB_2577, WESB_2242, WESB_1933, WESB_2246, WESB_1603, WESB_1889, WESB_1702, WESB_0128, WESB_0129, WESB_0221

Subsystem: Amino sugar and nucleotide sugar metabolism